Murein Biosynthesis in Escherichia coli str. K-12 substr. MG1655
Subsystem of reducedModel-iJO-EX_glc(e)-anaerobic (zakandrewking/optSwap), a genome-scale metabolic model of Escherichia coli str. K-12 substr. MG1655. It holds 15 reactions and 10 genes.

- 2 Undecaprenyl-diphospho-N-acetylmuramoyl-(N-acetylglucosamine)-L-ala-D-glu-meso-2,6-diaminopimeloyl-D-ala-D-ala [cytosol] → 2 H+ [cytosol] + 2 Undecaprenyl diphosphate [cytosol] + two linked disacharide pentapeptide murein units (uncrosslinked, middle of chain) [periplasm]. murein polymerizing transglycosylase, encoded by (mrcA [b3396] and murJ [b1069]) or (mrcB [b0149] and murJ [b1069]) or (murJ [b1069] and pbpC [b2519]).
- two linked disacharide pentapeptide murein units (uncrosslinked, middle of chain) → D-Alanine + two disacharide linked murein units, pentapeptide crosslinked tetrapeptide (A2pm->D-ala) (middle of chain) in the periplasm. murein crosslinking transpeptidase 1A:(A2pm->D-ala) (periplasm), encoded by ftsI [b0084] or mrdA [b0635] or mrcB [b0149] or mrcA [b3396].
- H2O + two disacharide linked murein units, pentapeptide crosslinked tetrapeptide (A2pm->D-ala) (middle of chain) → D-Alanine + two disacharide linked murein units, tetrapeptide corsslinked tetrapeptide (A2pm->D-ala) (middle of chain) in the periplasm. murein D,D-carboxypeptidase (murein5px4p) (periplasm) (EC 3.4.16.4), encoded by dacA [b0632] or dacB [b3182] or dacC [b0839] or dacD [b2010].
- H2O + two disacharide linked murein units, pentapeptide crosslinked tetrapeptide (A2pm->D-ala) (middle of chain) → D-Alanyl-D-alanine + two disacharide linked murein units, tripeptide crosslinked tetrapeptide (A2pm->D-ala) (middle of chain) in the periplasm. murein L,D-carboxypeptidase (murein5px4p) (periplasm) (EC 3.4.17.13), no gene assigned.
- two linked disacharide pentapeptide murein units (uncrosslinked, middle of chain) → D-Alanyl-D-alanine + two disacharide linked murein units, pentapeptide corsslinked tripeptide (A2pm->A2pm) (middle of chain) in the periplasm. murein crosslinking transpeptidase 1B:(A2pm->A2pm) (periplasm), encoded by mrcB [b0149] or mrcA [b3396].
- H2O + two disacharide linked murein units, pentapeptide corsslinked tripeptide (A2pm->A2pm) (middle of chain) → D-Alanyl-D-alanine + two disacharide linked murein units, tripeptide crosslinked tripeptide (A2pm->A2pm) (middle of chain) in the periplasm. murein L,D-carboxypeptidase (murein5px3p) (periplasm) (EC 3.4.17.13), no gene assigned.
- H2O + two linked disacharide pentapeptide murein units (uncrosslinked, middle of chain) → D-Alanine + two linked disacharide pentapeptide and tetrapeptide murein units (uncrosslinked, middle of chain) in the periplasm. murein D,D-carboxypeptidase (murein5p5p) (periplasm) (EC 3.4.16.4), encoded by dacA [b0632] or dacB [b3182] or dacC [b0839] or dacD [b2010].
- H2O + two linked disacharide pentapeptide and tetrapeptide murein units (uncrosslinked, middle of chain) → D-Alanine + two linked disacharide tetrapeptide murein units (uncrosslinked, middle of chain) in the periplasm. murein D,D-carboxypeptidase (murein5p4p) (periplasm) (EC 3.4.16.4), encoded by dacA [b0632] or dacB [b3182] or dacC [b0839] or dacD [b2010].
- H2O + two linked disacharide tetrapeptide murein units (uncrosslinked, middle of chain) → D-Alanine + two linked disacharide tetrapeptide and tripeptide murein units (uncrosslinked, middle of chain) in the periplasm. murein L,D-carboxypeptidase (murein4p4p) (periplasm) (EC 3.4.17.13), no gene assigned.
- H2O + two linked disacharide tetrapeptide and tripeptide murein units (uncrosslinked, middle of chain) → D-Alanine + two linked disacharide tripeptide murein units (uncrosslinked, middle of chain) in the periplasm. murein L,D-carboxypeptidase (murein4p3p) (periplasm) (EC 3.4.17.13), no gene assigned.
- H2O + two linked disacharide pentapeptide murein units (uncrosslinked, middle of chain) → D-Alanyl-D-alanine + two linked disacharide pentapeptide and tripeptide murein units (uncrosslinked, middle of chain) in the periplasm. murein L,D-carboxypeptidase (murein5p5p) (periplasm) (EC 3.4.17.13), no gene assigned.
- H2O + two linked disacharide pentapeptide and tripeptide murein units (uncrosslinked, middle of chain) → D-Alanine + two linked disacharide tetrapeptide and tripeptide murein units (uncrosslinked, middle of chain) in the periplasm. murein D,D-carboxypeptidase (murein5p3p) (periplasm) (EC 3.4.16.4), encoded by dacA [b0632] or dacB [b3182] or dacC [b0839] or dacD [b2010].
- Undecaprenyl-diphospho-N-acetylmuramoyl-(N-acetylglucosamine)-L-ala-D-glu-meso-2,6-diaminopimeloyl-D-ala-D-ala [cytosol] + two linked disacharide pentapeptide murein units (uncrosslinked, middle of chain) [periplasm] → H+ [cytosol] + Undecaprenyl diphosphate [cytosol] + three linked disacharide pentapeptide murein units (uncrosslinked, middle of chain) [periplasm]. murein polymerizing transglycosylase 2 (three linked units), encoded by (mrcA [b3396] and murJ [b1069]) or (mrcB [b0149] and murJ [b1069]) or (murJ [b1069] and pbpC [b2519]).
- three linked disacharide pentapeptide murein units (uncrosslinked, middle of chain) → 2 D-Alanine + three disacharide linked murein units (pentapeptide crosslinked tetrapeptide (A2pm->D-ala) tetrapeptide corsslinked tetrapeptide (A2pm->D-ala)) (middle of chain) in the periplasm. murein crosslinking transpeptidase 1A:(A2pm->D-ala) (periplasm), encoded by ftsI [b0084] or mrdA [b0635] or mrcA [b3396] or mrcB [b0149].
- H2O + three disacharide linked murein units (pentapeptide crosslinked tetrapeptide (A2pm->D-ala) tetrapeptide corsslinked tetrapeptide (A2pm->D-ala)) (middle of chain) → D-Alanine + three disacharide linked murein units (tetrapeptide crosslinked tetrapeptide (A2pm->D-ala) & tetrapeptide corsslinked tetrapeptide (A2pm->D-ala)) (middle of chain) in the periplasm. murein D,D-carboxypeptidase (murein5px4px4p) (periplasm) (EC 3.4.16.4), encoded by dacA [b0632] or dacB [b3182] or dacC [b0839] or dacD [b2010].

Genes: ftsI, mrdA, mrcB, mrcA, dacA, dacB, dacC, dacD, murJ, pbpC